iSG_2 (TrinhLab/ctherm-gem): Thiamine metabolism
Organism: an organism or community that the file does not name
3 reactions and 2 genes.
The model file names no subsystems; reactions are grouped by the subsystem or pathway that their identifiers have in BiGG, VMH, KEGG or MetaCyc, so a group may be only a fragment of its pathway.

1. rxn07293 (R07461)
   Adenylyl-[sulfur-carrier protein] + [Enzyme]-S-sulfanylcysteine <=> Thiocarboxy-[sulfur-carrier protein]  (cytosol)
   Genes: CLO1313_RS05840

2. Thiamine diphosphokinase (TMDPK), EC 2.7.6.2
   ATP + Thiamin => AMP + H+ + Thiamine diphosphate  (cytosol)
   Genes: CLO1313_RS08385

3. Thiamine diphosphate kinase (TMDPPK), EC 2.7.4.15, 2.7.6.2
   ATP + Thiamine diphosphate => ADP + Thiamin triphosphate  (cytosol)
   Genes: CLO1313_RS08385